Reactions with no subsystem in an organism or community that the file does not name (part 1 of 10)
Subsystem of constrainedNodule (diCenzo-Lab/011_2023_Soybean_FBA), a genome-scale metabolic model of an organism or community that the file does not name. It holds 1470 reactions and 5283 genes.

1. Leave_R_2PGADEHYDRAT-RXN_p
   Leave_2-PG <-> Leave_PHOSPHO-ENOL-PYRUVATE + Leave_WATER  (compartment p)
   Genes: Leave_GN7V-67025 or Leave_GN7V-44854 or Leave_GN7V-46590 or Leave_GN7V-47221 or Leave_GN7V-49356 or Leave_GN7V-49637 or Leave_GN7V-50400 or Leave_GN7V-51954 or Leave_GN7V-52425 or Leave_GN7V-54890 or Leave_GN7V-55581 or Leave_GN7V-62851 or Leave_GN7V-64362

2. Leave_R_2.5.1.19-RXN_p
   Leave_PHOSPHO-ENOL-PYRUVATE + Leave_SHIKIMATE-5P -> Leave_3-ENOLPYRUVYL-SHIKIMATE-5P + Leave_Pi  (compartment p)
   Genes: Leave_GN7V-40920 or Leave_GN7V-63136

3. Leave_R_CHORISMATE-SYNTHASE-RXN_p
   Leave_3-ENOLPYRUVYL-SHIKIMATE-5P -> Leave_CHORISMATE + Leave_Pi  (compartment p)
   Genes: Leave_GN7V-44644 or Leave_GN7V-61495

4. Leave_R_ANTHRANSYN-RXN_p
   Leave_CHORISMATE + Leave_GLN -> Leave_ANTHRANILATE + Leave_GLT + Leave_PROTON + Leave_PYRUVATE  (compartment p)
   Genes: Leave_GN7V-45120 or Leave_GN7V-56903 or Leave_GN7V-56264 or Leave_GN7V-48501 or Leave_GN7V-54463 or Leave_GN7V-60775 or Leave_GN7V-64325

5. Leave_R_PRTRANS-RXN_p
   Leave_N-5-PHOSPHORIBOSYL-ANTHRANILATE + Leave_PPI <-> Leave_ANTHRANILATE + Leave_PRPP  (compartment p)
   Genes: Leave_GN7V-65809 or Leave_GN7V-50541

6. Leave_R_ATPPHOSPHORIBOSYLTRANS-RXN_p
   Leave_ATP + Leave_PROTON + Leave_PRPP -> Leave_PHOSPHORIBOSYL-ATP + Leave_PPI  (compartment p)
   Genes: Leave_GN7V-41204 or Leave_GN7V-47971 or Leave_GN7V-56717

7. Leave_R_HISTPRATPHYD-RXN_p
   Leave_PHOSPHORIBOSYL-ATP + Leave_WATER -> Leave_PHOSPHORIBOSYL-AMP + Leave_PPI + 2 Leave_PROTON  (compartment p)
   Genes: Leave_GN7V-66652 or Leave_GN7V-54618

8. Leave_R_HISTCYCLOHYD-RXN_p
   Leave_PHOSPHORIBOSYL-AMP + Leave_WATER -> Leave_PHOSPHORIBOSYL-FORMIMINO-AICAR-P  (compartment p)
   Genes: Leave_GN7V-66652 or Leave_GN7V-54618

9. Leave_R_PRIBFAICARPISOM-RXN_p
   Leave_PHOSPHORIBOSYL-FORMIMINO-AICAR-P <-> Leave_PHOSPHORIBULOSYL-FORMIMINO-AICAR-P  (compartment p)
   Genes: Leave_GN7V-46554 or Leave_GN7V-53813 or Leave_GN7V-63338

10. Leave_R_GLUTAMIDOTRANS-RXN_p
   Leave_GLN + Leave_PHOSPHORIBULOSYL-FORMIMINO-AICAR-P -> Leave_AICAR + Leave_D-ERYTHRO-IMIDAZOLE-GLYCEROL-P + Leave_GLT + Leave_PROTON  (compartment p)
   Genes: Leave_GN7V-66383 or Leave_GN7V-51782 or Leave_GN7V-53206 or Leave_GN7V-55705 or Leave_GN7V-56518 or Leave_GN7V-58892

11. Leave_R_AICARTRANSFORM-RXN_p
   Leave_10-FORMYL-THF + Leave_AICAR -> Leave_PHOSPHORIBOSYL-FORMAMIDO-CARBOXAMIDE + Leave_THF  (compartment p)
   Genes: Leave_GN7V-60094 or Leave_GN7V-62502

12. Leave_R_IMPCYCLOHYDROLASE-RXN_p
   Leave_PHOSPHORIBOSYL-FORMAMIDO-CARBOXAMIDE -> Leave_IMP + Leave_WATER  (compartment p)
   Genes: Leave_GN7V-60094 or Leave_GN7V-62502

13. Leave_R_ADENYLOSUCCINATE-SYNTHASE-RXN_p
   Leave_GTP + Leave_IMP + Leave_L-ASPARTATE -> Leave_ADENYLOSUCC + Leave_GDP + 2 Leave_PROTON + Leave_Pi  (compartment p)
   Genes: Leave_GN7V-53115 or Leave_GN7V-56821 or Leave_GN7V-63355

14. Leave_R_AMPSYN-RXN_p
   Leave_ADENYLOSUCC -> Leave_AMP + Leave_FUM  (compartment p)
   Genes: Leave_GN7V-46458 or Leave_GN7V-54955 or Leave_GN7V-64295

15. Leave_R_ADENYL-KIN-RXN_p
   Leave_AMP + Leave_ATP -> 2 Leave_ADP  (compartment p)
   Genes: Leave_GN7V-66511 or Leave_GN7V-42186 or Leave_GN7V-42576 or Leave_GN7V-43034 or Leave_GN7V-43101 or Leave_GN7V-43222 or Leave_GN7V-45076 or Leave_GN7V-46322 or Leave_GN7V-46627 or Leave_GN7V-47378 or Leave_GN7V-47649 or Leave_GN7V-47889 or Leave_GN7V-56104 or Leave_GN7V-58443 or Leave_GN7V-58456 or Leave_GN7V-60018 or Leave_GN7V-62314 or Leave_GN7V-63430 or Leave_GN7V-63706 or Leave_GN7V-64152

16. Leave_R_CDPKIN-RXN_p
   Leave_ATP + Leave_CDP <-> Leave_ADP + Leave_CTP  (compartment p)
   Genes: Leave_GN7V-52215 or Leave_GN7V-45814 or Leave_GN7V-63860 or Leave_GN7V-56959

17. Leave_R_GDPKIN-RXN_p
   Leave_ATP + Leave_GDP <-> Leave_ADP + Leave_GTP  (compartment p)
   Genes: Leave_GN7V-52215 or Leave_GN7V-56959

18. Leave_R_PEPDEPHOS-RXN_p
   Leave_ADP + Leave_PHOSPHO-ENOL-PYRUVATE + Leave_PROTON -> Leave_ATP + Leave_PYRUVATE  (compartment p)
   Genes: Leave_GN7V-61371 or Leave_GN7V-45782 or Leave_GN7V-57101 or Leave_GN7V-60279 or Leave_GN7V-62821 or Leave_GN7V-56812 or Leave_GN7V-44387 or Leave_GN7V-55915 or Leave_GN7V-61721 or Leave_GN7V-49766 or Leave_GN7V-59270 or Leave_GN7V-43480 or Leave_GN7V-49119 or Leave_GN7V-61073 or Leave_GN7V-53913 or Leave_GN7V-48333 or Leave_GN7V-42312 or Leave_GN7V-60240 or Leave_GN7V-54240 or Leave_GN7V-53932 or Leave_GN7V-44234 or Leave_GN7V-47703 or Leave_GN7V-59698 or Leave_GN7V-47290 or Leave_GN7V-62456 or Leave_GN7V-41536 or Leave_GN7V-53109 or Leave_GN7V-52693 or Leave_GN7V-46462 or Leave_GN7V-66392 or Leave_GN7V-66640

19. Leave_R_2.7.1.148-RXN_p
   Leave_4-CYTIDINE-5-DIPHOSPHO-2-C + Leave_ATP -> Leave_2-PHOSPHO-4-CYTIDINE-5-DIPHOSPHO-2-C-MET + Leave_ADP + Leave_PROTON  (compartment p)
   Genes: Leave_GN7V-40941 or Leave_GN7V-52484 or Leave_GN7V-60062

20. Leave_R_RXN0-302_p
   Leave_2-PHOSPHO-4-CYTIDINE-5-DIPHOSPHO-2-C-MET -> Leave_2C-METH-D-ERYTHRITOL-CYCLODIPHOSPHATE + Leave_CMP  (compartment p)
   Genes: Leave_GN7V-56529 or Leave_GN7V-57847

21. Leave_R_RXN0-882_p
   Leave_2C-METH-D-ERYTHRITOL-CYCLODIPHOSPHATE + Leave_PROTON + 2 Leave_Reduced-ferredoxins -> Leave_HYDROXY-METHYL-BUTENYL-DIP + 2 Leave_Oxidized-ferredoxins + Leave_WATER  (compartment p)
   Genes: Leave_GN7V-46685 or Leave_GN7V-56149

22. Leave_R_ISPH2-RXN-NADP_p
   Leave_HYDROXY-METHYL-BUTENYL-DIP + Leave_NADPH + Leave_PROTON -> Leave_DELTA3-ISOPENTENYL-PP + Leave_NADP + Leave_WATER  (compartment p)
   Genes: Leave_GN7V-51486 or Leave_GN7V-58447

23. Leave_R_FARNESYLTRANSTRANSFERASE-RXN_p
   Leave_DELTA3-ISOPENTENYL-PP + Leave_FARNESYL-PP -> Leave_GERANYLGERANYL-PP + Leave_PPI  (compartment p)
   Genes: Leave_GN7V-62203 or Leave_GN7V-54341 or Leave_GN7V-49965 or Leave_GN7V-51775 or Leave_GN7V-53459 or Leave_GN7V-63605 or Leave_GN7V-50523 or Leave_GN7V-62846 or Leave_GN7V-61139 or Leave_GN7V-47377

24. Leave_R_RXN-7658_p
   Leave_GERANYLGERANYL-PP + Leave_NADPH + Leave_PROTON -> Leave_CPD-7002 + Leave_NADP  (compartment p)

25. Leave_R_RXN-7659_p
   Leave_CPD-7002 + Leave_NADPH + Leave_PROTON -> Leave_CPD-7003 + Leave_NADP  (compartment p)

26. Leave_R_RXN-7660_p
   Leave_CPD-7003 + Leave_NADPH + Leave_PROTON -> Leave_NADP + Leave_PHYTYL-PYROPHOSPHATE  (compartment p)

27. Leave_R_1.18.1.2-RXN_p
   Leave_NADP + Leave_PROTON + 2 Leave_Reduced-ferredoxins <-> Leave_NADPH + 2 Leave_Oxidized-ferredoxins  (compartment p)
   Genes: Leave_GN7V-54359 or Leave_GN7V-40932 or Leave_GN7V-58700 or Leave_GN7V-42256 or Leave_GN7V-51716 or Leave_GN7V-52078

28. Leave_R_1.2.1.13-RXN_p
   Leave_DPG + Leave_NADPH + Leave_PROTON -> Leave_GAP + Leave_NADP + Leave_Pi  (compartment p)
   Genes: Leave_GN7V-46171 or Leave_GN7V-44444 or Leave_GN7V-54075 or Leave_GN7V-52636 or Leave_GN7V-53553 or Leave_GN7V-54695 or Leave_GN7V-57445 or Leave_GN7V-63274

29. Leave_R_1TRANSKETO-RXN_p
   Leave_D-SEDOHEPTULOSE-7-P + Leave_GAP <-> Leave_RIBOSE-5P + Leave_XYLULOSE-5-PHOSPHATE  (compartment p)
   Genes: Leave_GN7V-52131 or Leave_GN7V-41794 or Leave_GN7V-57735 or Leave_GN7V-49313 or Leave_GN7V-54496

30. Leave_R_PRPPSYN-RXN_p
   Leave_ATP + Leave_RIBOSE-5P -> Leave_AMP + Leave_PROTON + Leave_PRPP  (compartment p)
   Genes: Leave_GN7V-40519 or Leave_GN7V-40545 or Leave_GN7V-41199 or Leave_GN7V-42011 or Leave_GN7V-49448 or Leave_GN7V-52088 or Leave_GN7V-56598 or Leave_GN7V-61153

31. Leave_R_2.3.1.180-RXN_p
   Leave_ACETYL-COA + Leave_MALONYL-ACP + Leave_PROTON -> Leave_Acetoacetyl-ACPs + Leave_CARBON-DIOXIDE + Leave_CO-A  (compartment p)
   Genes: Leave_GN7V-50614 or Leave_GN7V-56900 or Leave_GN7V-42109

32. Leave_R_RXN-9514_p
   Leave_Acetoacetyl-ACPs + Leave_NADPH + Leave_PROTON -> Leave_Beta-3-hydroxybutyryl-ACPs + Leave_NADP  (compartment p)

33. Leave_R_4.2.1.58-RXN_p
   Leave_Beta-3-hydroxybutyryl-ACPs -> Leave_Crotonyl-ACPs + Leave_WATER  (compartment p)
   Genes: Leave_GN7V-50499 or Leave_GN7V-53944 or Leave_GN7V-64691 or Leave_GN7V-66817 or Leave_GN7V-67236

34. Leave_R_RXN-9657_p
   Leave_Crotonyl-ACPs + Leave_NADH + Leave_PROTON -> Leave_Butanoyl-ACPs + Leave_NAD  (compartment p)
   Genes: Leave_GN7V-46389 or Leave_GN7V-45053 or Leave_GN7V-40755 or Leave_GN7V-51787

35. Leave_R_RXN-9516_p
   Leave_Butanoyl-ACPs + Leave_MALONYL-ACP + Leave_PROTON -> Leave_3-oxo-hexanoyl-ACPs + Leave_ACP + Leave_CARBON-DIOXIDE  (compartment p)
   Genes: Leave_GN7V-56671 or Leave_GN7V-63542 or Leave_GN7V-67204

36. Leave_R_RXN-9518_p
   Leave_3-oxo-hexanoyl-ACPs + Leave_NADPH + Leave_PROTON -> Leave_NADP + Leave_R-3-hydroxyhexanoyl-ACPs  (compartment p)

37. Leave_R_6PGLUCONDEHYDROG-RXN_p
   Leave_CPD-2961 + Leave_NADP -> Leave_CARBON-DIOXIDE + Leave_NADPH + Leave_RIBULOSE-5P  (compartment p)

38. Leave_R_AIRCARBOXY-RXN_p
   Leave_5-PHOSPHORIBOSYL-5-AMINOIMIDAZOLE + Leave_CARBON-DIOXIDE -> Leave_PHOSPHORIBOSYL-CARBOXY-AMINOIMIDAZOLE + 2 Leave_PROTON  (compartment p)
   Genes: Leave_GN7V-44135 or Leave_GN7V-61615

39. Leave_R_SAICARSYN-RXN_p
   Leave_ATP + Leave_L-ASPARTATE + Leave_PHOSPHORIBOSYL-CARBOXY-AMINOIMIDAZOLE -> Leave_ADP + Leave_P-RIBOSYL-4-SUCCCARB-AMINOIMIDAZOLE + Leave_PROTON + Leave_Pi  (compartment p)
   Genes: Leave_GN7V-43873 or Leave_GN7V-64051

40. Leave_R_PHOSGLYPHOS-RXN_p
   Leave_ATP + Leave_G3P <-> Leave_ADP + Leave_DPG  (compartment p)
   Genes: Leave_GN7V-41144 or Leave_GN7V-48188 or Leave_GN7V-48876 or Leave_GN7V-51855 or Leave_GN7V-54103 or Leave_GN7V-62886

41. Leave_R_Plastidial_ATP_Synthase_p
   3 Leave_ADP + 3 Leave_Pi + 14 Leave_Pumped-PROTON -> 3 Leave_ATP + 11 Leave_PROTON + 3 Leave_WATER  (compartment p)

42. Leave_R_6PFRUCTPHOS-RXN_p
   Leave_ATP + Leave_FRUCTOSE-6P -> Leave_ADP + Leave_FRUCTOSE-16-DIPHOSPHATE + Leave_PROTON  (compartment p)
   Genes: Leave_GN7V-65207 or Leave_GN7V-65792 or Leave_GN7V-66059 or Leave_GN7V-66538 or Leave_GN7V-66593 or Leave_GN7V-66703 or Leave_GN7V-42242 or Leave_GN7V-44356 or Leave_GN7V-45920 or Leave_GN7V-46025 or Leave_GN7V-46497 or Leave_GN7V-46717 or Leave_GN7V-47824 or Leave_GN7V-48632 or Leave_GN7V-50393 or Leave_GN7V-52061 or Leave_GN7V-52451 or Leave_GN7V-52576 or Leave_GN7V-52637 or Leave_GN7V-55844 or Leave_GN7V-56956 or Leave_GN7V-58595 or Leave_GN7V-62507

43. Leave_R_F16ALDOLASE-RXN_p
   Leave_FRUCTOSE-16-DIPHOSPHATE <-> Leave_DIHYDROXY-ACETONE-PHOSPHATE + Leave_GAP  (compartment p)
   Genes: Leave_GN7V-64230 or Leave_GN7V-58287 or Leave_GN7V-51992 or Leave_GN7V-61737 or Leave_GN7V-51502 or Leave_GN7V-56214 or Leave_GN7V-58257 or Leave_GN7V-50120 or Leave_GN7V-55582 or Leave_GN7V-48939 or Leave_GN7V-48629 or Leave_GN7V-52776 or Leave_GN7V-44396 or Leave_GN7V-52823 or Leave_GN7V-40724

44. Leave_R_SEDOBISALDOL-RXN_p
   Leave_DIHYDROXY-ACETONE-PHOSPHATE + Leave_ERYTHROSE-4P -> Leave_D-SEDOHEPTULOSE-1-7-P2  (compartment p)

45. Leave_R_SEDOHEPTULOSE-BISPHOSPHATASE-RXN_p
   Leave_D-SEDOHEPTULOSE-1-7-P2 + Leave_WATER -> Leave_D-SEDOHEPTULOSE-7-P + Leave_Pi  (compartment p)
   Genes: Leave_GN7V-66369 or Leave_GN7V-47853 or Leave_GN7V-51593

46. Leave_R_TRANSALDOL-RXN_p
   Leave_D-SEDOHEPTULOSE-7-P + Leave_GAP <-> Leave_ERYTHROSE-4P + Leave_FRUCTOSE-6P  (compartment p)
   Genes: Leave_GN7V-52131 or Leave_GN7V-41794 or Leave_GN7V-66137 or Leave_GN7V-43275 or Leave_GN7V-44281 or Leave_GN7V-47685 or Leave_GN7V-48576 or Leave_GN7V-49673 or Leave_GN7V-53793 or Leave_GN7V-58562 or Leave_GN7V-59280 or Leave_GN7V-60743 or Leave_GN7V-63550 or Leave_GN7V-64056

47. Leave_R_2TRANSKETO-RXN_p
   Leave_ERYTHROSE-4P + Leave_XYLULOSE-5-PHOSPHATE <-> Leave_FRUCTOSE-6P + Leave_GAP  (compartment p)

48. Leave_R_PGLUCISOM-RXN_p
   Leave_GLC-6-P <-> Leave_FRUCTOSE-6P  (compartment p)
   Genes: Leave_GN7V-56508 or Leave_GN7V-49500 or Leave_GN7V-43227 or Leave_GN7V-59974 or Leave_GN7V-47550

49. Leave_R_DXS-RXN_p
   Leave_GAP + Leave_PROTON + Leave_PYRUVATE -> Leave_CARBON-DIOXIDE + Leave_DEOXYXYLULOSE-5P  (compartment p)
   Genes: Leave_GN7V-41974 or Leave_GN7V-44070 or Leave_GN7V-48057 or Leave_GN7V-48821 or Leave_GN7V-49960 or Leave_GN7V-52983 or Leave_GN7V-53395 or Leave_GN7V-55079 or Leave_GN7V-55866 or Leave_GN7V-57751 or Leave_GN7V-60312 or Leave_GN7V-62289 or Leave_GN7V-63125

50. Leave_R_RIBULOSE-BISPHOSPHATE-CARBOXYLASE-RXN_p
   Leave_CARBON-DIOXIDE + Leave_D-RIBULOSE-15-P2 + Leave_WATER -> 2 Leave_G3P + 2 Leave_PROTON  (compartment p)
   Genes: Leave_GN7V-41340 or Leave_GN7V-44498 or Leave_GN7V-45417 or Leave_GN7V-46152 or Leave_GN7V-46208 or Leave_GN7V-46977 or Leave_GN7V-49145 or Leave_GN7V-49914 or Leave_GN7V-52285 or Leave_GN7V-55537 or Leave_GN7V-56344 or Leave_GN7V-63349

51. Leave_R_3PGAREARR-RXN_p
   Leave_2-PG <-> Leave_G3P  (compartment p)
   Genes: Leave_GN7V-41742 or Leave_GN7V-62483 or Leave_GN7V-45448

52. Leave_R_PGLYCDEHYDROG-RXN_p
   Leave_G3P + Leave_NAD <-> Leave_3-P-HYDROXYPYRUVATE + Leave_NADH + Leave_PROTON  (compartment p)
   Genes: Leave_GN7V-44543 or Leave_GN7V-48681 or Leave_GN7V-56612 or Leave_GN7V-60466 or Leave_GN7V-63161

53. Leave_R_PSERTRANSAM-RXN_p
   Leave_3-P-HYDROXYPYRUVATE + Leave_GLT -> Leave_2-KETOGLUTARATE + Leave_3-P-SERINE  (compartment p)
   Genes: Leave_GN7V-66217 or Leave_GN7V-40719 or Leave_GN7V-59955 or Leave_GN7V-62985

54. Leave_R_ASPAMINOTRANS-RXN_p
   Leave_2-KETOGLUTARATE + Leave_L-ASPARTATE <-> Leave_GLT + Leave_OXALACETIC_ACID  (compartment p)
   Genes: Leave_GN7V-55492 or Leave_GN7V-63780 or Leave_GN7V-48344 or Leave_GN7V-50509 or Leave_GN7V-62172 or Leave_GN7V-48800 or Leave_GN7V-43846 or Leave_GN7V-49869 or Leave_GN7V-49377 or Leave_GN7V-47897 or Leave_GN7V-47759 or Leave_GN7V-47635 or Leave_GN7V-61625 or Leave_GN7V-50050 or Leave_GN7V-42854 or Leave_GN7V-64674

55. Leave_R_ACETYLORNTRANSAM-RXN_p
   Leave_CPD-469 + Leave_GLT -> Leave_2-KETOGLUTARATE + Leave_N-ALPHA-ACETYLORNITHINE  (compartment p)
   Genes: Leave_GN7V-47035 or Leave_GN7V-53419

56. Leave_R_BRANCHED-CHAINAMINOTRANSFERILEU-RXN_p
   Leave_2-KETOGLUTARATE + Leave_ILE <-> Leave_2-KETO-3-METHYL-VALERATE + Leave_GLT  (compartment p)
   Genes: Leave_GN7V-55135 or Leave_GN7V-61045

57. Leave_R_BRANCHED-CHAINAMINOTRANSFERLEU-RXN_p
   Leave_2-KETOGLUTARATE + Leave_LEU <-> Leave_2K-4CH3-PENTANOATE + Leave_GLT  (compartment p)
   Genes: Leave_GN7V-58225 or Leave_GN7V-60402 or Leave_GN7V-44799 or Leave_GN7V-49177 or Leave_GN7V-55037 or Leave_GN7V-52377 or Leave_GN7V-50553 or Leave_GN7V-55183 or Leave_GN7V-60034 or Leave_GN7V-64082 or Leave_GN7V-42853 or Leave_GN7V-66781 or Leave_GN7V-55135 or Leave_GN7V-61045

58. Leave_R_BRANCHED-CHAINAMINOTRANSFERVAL-RXN_p
   Leave_2-KETOGLUTARATE + Leave_VAL <-> Leave_2-KETO-ISOVALERATE + Leave_GLT  (compartment p)
   Genes: Leave_GN7V-55135 or Leave_GN7V-61045

59. Leave_R_2-ISOPROPYLMALATESYN-RXN_p
   Leave_2-KETO-ISOVALERATE + Leave_ACETYL-COA + Leave_WATER -> Leave_3-CARBOXY-3-HYDROXY-ISOCAPROATE + Leave_CO-A + Leave_PROTON  (compartment p)
   Genes: Leave_GN7V-42024 or Leave_GN7V-51763 or Leave_GN7V-52762 or Leave_GN7V-54206 or Leave_GN7V-54743 or Leave_GN7V-60197 or Leave_GN7V-61463 or Leave_GN7V-63964

60. Leave_R_3-ISOPROPYLMALISOM-RXN_p
   Leave_3-CARBOXY-3-HYDROXY-ISOCAPROATE -> Leave_CPD-9451 + Leave_WATER  (compartment p)
   Genes: Leave_GN7V-58396 or Leave_GN7V-49640 or Leave_GN7V-53960 or Leave_GN7V-42494 or Leave_GN7V-53723 or Leave_GN7V-56522 or Leave_GN7V-62270

61. Leave_R_RXN-8991_p
   Leave_CPD-9451 + Leave_WATER -> Leave_2-D-THREO-HYDROXY-3-CARBOXY-ISOCAPROATE  (compartment p)
   Genes: Leave_GN7V-58396 or Leave_GN7V-49640 or Leave_GN7V-53960 or Leave_GN7V-42494 or Leave_GN7V-53723 or Leave_GN7V-56522 or Leave_GN7V-62270

62. Leave_R_3-ISOPROPYLMALDEHYDROG-RXN_p
   Leave_2-D-THREO-HYDROXY-3-CARBOXY-ISOCAPROATE + Leave_NAD -> Leave_CPD-7100 + Leave_NADH + Leave_PROTON  (compartment p)
   Genes: Leave_GN7V-52900 or Leave_GN7V-53162 or Leave_GN7V-61498

63. Leave_R_RXN-7800_p
   Leave_CPD-7100 + Leave_PROTON -> Leave_2K-4CH3-PENTANOATE + Leave_CARBON-DIOXIDE  (compartment p)

64. Leave_R_RXN0-5224_p
   Leave_HCO3 + Leave_PROTON <-> Leave_CARBON-DIOXIDE + Leave_WATER  (compartment p)

65. Leave_R_3.1.2.14-RXN_p
   Leave_Oleoyl-ACPs + Leave_WATER -> Leave_ACP + Leave_OLEATE-CPD + Leave_PROTON  (compartment p)
   Genes: Leave_GN7V-58550 or Leave_GN7V-63640 or Leave_GN7V-57616 or Leave_GN7V-60234 or Leave_GN7V-46107 or Leave_GN7V-62767 or Leave_GN7V-48299 or Leave_GN7V-48470 or Leave_GN7V-54418 or Leave_GN7V-59092 or Leave_GN7V-52771 or Leave_GN7V-40651

66. Leave_R_MALONYL-COA-ACP-TRANSACYL-RXN_p
   Leave_ACP + Leave_MALONYL-COA -> Leave_CO-A + Leave_MALONYL-ACP  (compartment p)
   Genes: Leave_GN7V-66194 or Leave_GN7V-52895 or Leave_GN7V-62419

67. Leave_R_ACETATE--COA-LIGASE-RXN_p
   Leave_ACET + Leave_ATP + Leave_CO-A -> Leave_ACETYL-COA + Leave_AMP + Leave_PPI  (compartment p)
   Genes: Leave_GN7V-64443 or Leave_GN7V-64134 or Leave_GN7V-62579 or Leave_GN7V-55356 or Leave_GN7V-54760 or Leave_GN7V-64601 or Leave_GN7V-66135 or Leave_GN7V-66698 or Leave_GN7V-45324 or Leave_GN7V-45906 or Leave_GN7V-48352 or Leave_GN7V-52612 or Leave_GN7V-53208 or Leave_GN7V-61052

68. Leave_R_ACETYL-COA-CARBOXYLTRANSFER-RXN_p
   Leave_ACETYL-COA + Leave_ATP + Leave_HCO3 -> Leave_ADP + Leave_MALONYL-COA + Leave_PROTON + Leave_Pi  (compartment p)
   Genes: Leave_GN7V-45360 or Leave_GN7V-61331 or Leave_GN7V-48703 or Leave_GN7V-53174 or Leave_GN7V-42384 or Leave_GN7V-64177 or Leave_GN7V-63156 or Leave_GN7V-44892 or Leave_GN7V-62788 or Leave_GN7V-42756 or Leave_GN7V-54808 or Leave_GN7V-41209 or Leave_GN7V-58839 or Leave_GN7V-46696 or Leave_GN7V-64824 or Leave_GN7V-65108 or Leave_GN7V-66203 or Leave_GN7V-66686 or Leave_GN7V-66858 or Leave_GN7V-66982

69. Leave_R_RXN-9632_p
   Leave_MALONYL-COA + Leave_PROTON + Leave_Palmitoyl-ACPs -> Leave_3-oxo-stearoyl-ACPs + Leave_CARBON-DIOXIDE + Leave_CO-A  (compartment p)

70. Leave_R_RXN-9633_p
   Leave_3-oxo-stearoyl-ACPs + Leave_NADPH + Leave_PROTON -> Leave_NADP + Leave_R-3-hydroxystearoyl-ACPs  (compartment p)

71. Leave_R_GLU6PDEHYDROG-RXN_p
   Leave_GLC-6-P + Leave_NADP -> Leave_D-6-P-GLUCONO-DELTA-LACTONE + Leave_NADPH + Leave_PROTON  (compartment p)
   Genes: Leave_GN7V-45131 or Leave_GN7V-46335 or Leave_GN7V-47220 or Leave_GN7V-49684 or Leave_GN7V-53637 or Leave_GN7V-55001 or Leave_GN7V-57152 or Leave_GN7V-60757 or Leave_GN7V-61008 or Leave_GN7V-63790

72. Leave_R_6PGLUCONOLACT-RXN_p
   Leave_D-6-P-GLUCONO-DELTA-LACTONE + Leave_WATER -> Leave_CPD-2961 + Leave_PROTON  (compartment p)
   Genes: Leave_GN7V-43815 or Leave_GN7V-46258 or Leave_GN7V-53560 or Leave_GN7V-59532 or Leave_GN7V-60776 or Leave_GN7V-63712

73. Leave_R_2.7.7.60-RXN_p
   Leave_2-C-METHYL-D-ERYTHRITOL-4-PHOSPHATE + Leave_CTP + Leave_PROTON -> Leave_4-CYTIDINE-5-DIPHOSPHO-2-C + Leave_PPI  (compartment p)
   Genes: Leave_GN7V-54067

74. Leave_R_INORGPYROPHOSPHAT-RXN_p
   Leave_PPI + Leave_WATER -> Leave_PROTON + 2 Leave_Pi  (compartment p)
   Genes: Leave_GN7V-46444 or Leave_GN7V-49466 or Leave_GN7V-46090 or Leave_GN7V-64113 or Leave_GN7V-62885 or Leave_GN7V-45335 or Leave_GN7V-56475 or Leave_GN7V-59272 or Leave_GN7V-47792 or Leave_GN7V-47565 or Leave_GN7V-47076 or Leave_GN7V-53102 or Leave_GN7V-53619 or Leave_GN7V-65081 or Leave_GN7V-65632 or Leave_GN7V-66359 or Leave_GN7V-41666 or Leave_GN7V-42119 or Leave_GN7V-43763 or Leave_GN7V-45923 or Leave_GN7V-49114 or Leave_GN7V-49735 or Leave_GN7V-50412 or Leave_GN7V-51924 or Leave_GN7V-52041 or Leave_GN7V-52653 or Leave_GN7V-52861 or Leave_GN7V-54500 or Leave_GN7V-55259 or Leave_GN7V-55782 or Leave_GN7V-56148 or Leave_GN7V-56190 or Leave_GN7V-56434 or Leave_GN7V-58080 or Leave_GN7V-59401 or Leave_GN7V-59535 or Leave_GN7V-60217 or Leave_GN7V-60448 or Leave_GN7V-60665 or Leave_GN7V-61407 or Leave_GN7V-63272 or Leave_GN7V-64459

75. Leave_R_ACETOLACTREDUCTOISOM-RXN_p
   Leave_2-ACETO-LACTATE + Leave_NADPH + Leave_PROTON -> Leave_CPD-13357 + Leave_NADP  (compartment p)
   Genes: Leave_GN7V-57181 or Leave_GN7V-50702 or Leave_GN7V-43829 or Leave_GN7V-61805 or Leave_GN7V-61743

76. Leave_R_DIHYDROXYISOVALDEHYDRAT-RXN_p
   Leave_CPD-13357 -> Leave_2-KETO-ISOVALERATE + Leave_WATER  (compartment p)
   Genes: Leave_GN7V-56374

77. Leave_R_ACETYLORNDEACET-RXN_p
   Leave_N-ALPHA-ACETYLORNITHINE + Leave_WATER -> Leave_ACET + Leave_L-ORNITHINE  (compartment p)
   Genes: Leave_GN7V-44110 or Leave_GN7V-49929

78. Leave_R_ORNCARBAMTRANSFER-RXN_p
   Leave_CARBAMOYL-P + Leave_L-ORNITHINE <-> Leave_L-CITRULLINE + Leave_PROTON + Leave_Pi  (compartment p)
   Genes: Leave_GN7V-42679 or Leave_GN7V-41225 or Leave_GN7V-66191

79. Leave_R_ACETOLACTSYN-RXN_p
   Leave_PROTON + 2 Leave_PYRUVATE -> Leave_2-ACETO-LACTATE + Leave_CARBON-DIOXIDE  (compartment p)
   Genes: Leave_GN7V-57156 or Leave_GN7V-55556 or Leave_GN7V-42859 or Leave_GN7V-57108 or Leave_GN7V-54781 or Leave_GN7V-48566 or Leave_GN7V-48544

80. Leave_R_ACETOOHBUTREDUCTOISOM-RXN_p
   Leave_2-ACETO-2-HYDROXY-BUTYRATE + Leave_NADPH + Leave_PROTON -> Leave_1-KETO-2-METHYLVALERATE + Leave_NADP  (compartment p)

81. Leave_R_DIHYDROXYMETVALDEHYDRAT-RXN_p
   Leave_1-KETO-2-METHYLVALERATE -> Leave_2-KETO-3-METHYL-VALERATE + Leave_WATER  (compartment p)

82. Leave_R_Alpha-Linolenoyl-ACP-hydrolase_p
   Leave_Linolenoyl-ACPs + Leave_WATER -> Leave_ACP + Leave_LINOLENIC_ACID + Leave_PROTON  (compartment p)

83. Leave_R_ACETOOHBUTSYN-RXN_p
   Leave_2-OXOBUTANOATE + Leave_PROTON + Leave_PYRUVATE -> Leave_2-ACETO-2-HYDROXY-BUTYRATE + Leave_CARBON-DIOXIDE  (compartment p)

84. Leave_R_ASPARTATE-SEMIALDEHYDE-DEHYDROGENASE-RXN_p
   Leave_L-BETA-ASPARTYL-P + Leave_NADPH + Leave_PROTON -> Leave_L-ASPARTATE-SEMIALDEHYDE + Leave_NADP + Leave_Pi  (compartment p)
   Genes: Leave_GN7V-45187 or Leave_GN7V-50871

85. Leave_R_DIHYDRODIPICSYN-RXN_p
   Leave_L-ASPARTATE-SEMIALDEHYDE + Leave_PYRUVATE -> Leave_2-3-DIHYDRODIPICOLINATE + Leave_PROTON + 2 Leave_WATER  (compartment p)
   Genes: Leave_GN7V-58264 or Leave_GN7V-47804 or Leave_GN7V-46484 or Leave_GM-DAPA

86. Leave_R_DIHYDROPICRED-RXN-(NADP)_p
   Leave_2-3-DIHYDRODIPICOLINATE + Leave_NADPH + Leave_PROTON -> Leave_DELTA1-PIPERIDEINE-2-6-DICARBOXYLATE + Leave_NADP  (compartment p)
   Genes: Leave_GN7V-41862 or Leave_GN7V-56626

87. Leave_R_RXN-7737_p
   Leave_2-KETOGLUTARATE + Leave_LL-DIAMINOPIMELATE <-> Leave_DELTA1-PIPERIDEINE-2-6-DICARBOXYLATE + Leave_GLT + Leave_PROTON + Leave_WATER  (compartment p)
   Genes: Leave_GN7V-42272 or Leave_GN7V-43216 or Leave_GN7V-50689 or Leave_GN7V-55420 or Leave_GN7V-58852 or Leave_GN7V-63965

88. Leave_R_GLURS-RXN_p
   Leave_ATP + Leave_GLT-tRNAs + Leave_GLT + Leave_PROTON -> Leave_AMP + Leave_Charged-GLT-tRNAs + Leave_PPI  (compartment p)
   Genes: Leave_GN7V-66667 or Leave_GN7V-40866 or Leave_GN7V-41380 or Leave_GN7V-50443 or Leave_GN7V-52622 or Leave_GN7V-61448

89. Leave_R_GLUTRNAREDUCT-RXN_p
   Leave_Charged-GLT-tRNAs + Leave_NADPH -> Leave_GLT-tRNAs + Leave_GLUTAMATE-1-SEMIALDEHYDE + Leave_NADP  (compartment p)
   Genes: Leave_GN7V-40534 or Leave_GN7V-45079 or Leave_GN7V-55107 or Leave_GN7V-58039 or Leave_GN7V-59690 or Leave_GN7V-60520

90. Leave_R_GSAAMINOTRANS-RXN_p
   Leave_GLUTAMATE-1-SEMIALDEHYDE -> Leave_5-AMINO-LEVULINATE  (compartment p)
   Genes: Leave_GN7V-44257 or Leave_GN7V-46893 or Leave_GN7V-51824

91. Leave_R_PORPHOBILSYNTH-RXN_p
   2 Leave_5-AMINO-LEVULINATE -> Leave_PORPHOBILINOGEN + Leave_PROTON + 2 Leave_WATER  (compartment p)
   Genes: Leave_GN7V-53430 or Leave_GN7V-59580

92. Leave_R_OHMETHYLBILANESYN-RXN_p
   4 Leave_PORPHOBILINOGEN + Leave_WATER -> 4 Leave_AMMONIUM + Leave_HYDROXYMETHYLBILANE  (compartment p)
   Genes: Leave_GN7V-49117 or Leave_GN7V-51835 or Leave_GN7V-60738 or Leave_GN7V-61748

93. Leave_R_GLUTAMINESYN-RXN_p
   Leave_AMMONIUM + Leave_ATP + Leave_GLT -> Leave_ADP + Leave_GLN + Leave_PROTON + Leave_Pi  (compartment p)
   Genes: Leave_GN7V-47920 or Leave_GN7V-50185 or Leave_GN7V-50283 or Leave_GN7V-53236 or Leave_GN7V-55666 or Leave_GN7V-56667 or Leave_GN7V-56833 or Leave_GN7V-56947 or Leave_GN7V-57534 or Leave_GN7V-60144 or Leave_GN7V-61211 or Leave_GN7V-61885 or Leave_GN7V-63540 or Leave_GN7V-63589

94. Leave_R_CARBPSYN-RXN_p
   2 Leave_ATP + Leave_GLN + Leave_HCO3 + Leave_WATER -> 2 Leave_ADP + Leave_CARBAMOYL-P + Leave_GLT + 2 Leave_PROTON + Leave_Pi  (compartment p)
   Genes: Leave_GN7V-62829 or Leave_GN7V-62090 or Leave_GN7V-64537 or Leave_GN7V-65751 or Leave_GN7V-65991 or Leave_GN7V-43803 or Leave_GN7V-46118 or Leave_GN7V-48118 or Leave_GN7V-49924

95. Leave_R_ASPCARBTRANS-RXN_p
   Leave_CARBAMOYL-P + Leave_L-ASPARTATE -> Leave_CARBAMYUL-L-ASPARTATE + Leave_PROTON + Leave_Pi  (compartment p)
   Genes: Leave_GN7V-41152 or Leave_GN7V-41719 or Leave_GN7V-48279 or Leave_GN7V-49752 or Leave_GN7V-57256

96. Leave_R_DIHYDROOROT-RXN_p
   Leave_CARBAMYUL-L-ASPARTATE + Leave_PROTON -> Leave_DI-H-OROTATE + Leave_WATER  (compartment p)
   Genes: Leave_GN7V-40596 or Leave_GN7V-55078 or Leave_GN7V-59501

97. Leave_R_CYSTATHIONINE-BETA-LYASE-RXN_p
   Leave_L-CYSTATHIONINE + Leave_WATER -> Leave_AMMONIUM + Leave_HOMO-CYS + Leave_PYRUVATE  (compartment p)
   Genes: Leave_GN7V-49351 or Leave_GN7V-43158 or Leave_GN7V-41494

98. Leave_R_HOMOCYSMETB12-RXN_p
   Leave_5-METHYL-THF + Leave_HOMO-CYS -> Leave_MET + Leave_THF  (compartment p)

99. Leave_R_GLYOHMETRANS-RXN_p
   Leave_SER + Leave_THF <-> Leave_GLY + Leave_METHYLENE-THF + Leave_WATER  (compartment p)
   Genes: Leave_GN7V-64595 or Leave_GN7V-65272 or Leave_GN7V-66551 or Leave_GN7V-41277 or Leave_GN7V-43993 or Leave_GN7V-46375 or Leave_GN7V-47833 or Leave_GN7V-48482 or Leave_GN7V-51431 or Leave_GN7V-52617 or Leave_GN7V-52972 or Leave_GN7V-54123 or Leave_GN7V-56574 or Leave_GN7V-59189 or Leave_GN7V-60271 or Leave_GN7V-61285 or Leave_GN7V-63027 or Leave_GN7V-63134 or Leave_GN7V-63905

100. Leave_R_GLYRIBONUCSYN-RXN_p
   Leave_5-P-BETA-D-RIBOSYL-AMINE + Leave_ATP + Leave_GLY -> Leave_5-PHOSPHO-RIBOSYL-GLYCINEAMIDE + Leave_ADP + Leave_PROTON + Leave_Pi  (compartment p)
   Genes: Leave_GN7V-62561

101. Leave_R_GART-RXN_p
   Leave_10-FORMYL-THF + Leave_5-PHOSPHO-RIBOSYL-GLYCINEAMIDE -> Leave_5-P-RIBOSYL-N-FORMYLGLYCINEAMIDE + Leave_PROTON + Leave_THF  (compartment p)
   Genes: Leave_GN7V-41026 or Leave_GN7V-60562

102. Leave_R_FGAMSYN-RXN_p
   Leave_5-P-RIBOSYL-N-FORMYLGLYCINEAMIDE + Leave_ATP + Leave_GLN + Leave_WATER -> Leave_5-PHOSPHORIBOSYL-N-FORMYLGLYCINEAMIDINE + Leave_ADP + Leave_GLT + Leave_PROTON + Leave_Pi  (compartment p)
   Genes: Leave_GN7V-41482 or Leave_GN7V-62478

103. Leave_R_AIRS-RXN_p
   Leave_5-PHOSPHORIBOSYL-N-FORMYLGLYCINEAMIDINE + Leave_ATP -> Leave_5-PHOSPHORIBOSYL-5-AMINOIMIDAZOLE + Leave_ADP + Leave_PROTON + Leave_Pi  (compartment p)
   Genes: Leave_GN7V-55901 or Leave_GN7V-58031

104. Leave_R_CARBOXYCYCLOHEXADIENYL-DEHYDRATASE-RXN_p
   Leave_CPD-659 + Leave_PROTON -> Leave_CARBON-DIOXIDE + Leave_PHE + Leave_WATER  (compartment p)
   Genes: Leave_GN7V-58461 or Leave_GN7V-49901 or Leave_GN7V-55378 or Leave_GN7V-54728 or Leave_GN7V-52589 or Leave_GN7V-55523 or Leave_GN7V-55750 or Leave_GN7V-60648 or Leave_GN7V-65444 or Leave_GN7V-43360 or Leave_GN7V-45036

105. Leave_R_DAHPSYN-RXN_p
   Leave_ERYTHROSE-4P + Leave_PHOSPHO-ENOL-PYRUVATE + Leave_WATER -> Leave_3-DEOXY-D-ARABINO-HEPTULOSONATE-7-P + Leave_Pi  (compartment p)
   Genes: Leave_GN7V-41038 or Leave_GN7V-48419 or Leave_GN7V-60346 or Leave_GN7V-63304

106. Leave_R_3-DEHYDROQUINATE-SYNTHASE-RXN_p
   Leave_3-DEOXY-D-ARABINO-HEPTULOSONATE-7-P -> Leave_DEHYDROQUINATE + Leave_Pi  (compartment p)
   Genes: Leave_GN7V-40488 or Leave_GN7V-40498

107. Leave_R_3-DEHYDROQUINATE-DEHYDRATASE-RXN_p
   Leave_DEHYDROQUINATE -> Leave_3-DEHYDRO-SHIKIMATE + Leave_WATER  (compartment p)
   Genes: Leave_GN7V-52609 or Leave_GN7V-58930 or Leave_GN7V-59393 or Leave_GN7V-63374 or Leave_GN7V-64219

108. Leave_R_SHIKIMATE-5-DEHYDROGENASE-RXN_p
   Leave_3-DEHYDRO-SHIKIMATE + Leave_NADPH + Leave_PROTON -> Leave_NADP + Leave_SHIKIMATE  (compartment p)
   Genes: Leave_GN7V-58930 or Leave_GN7V-59393 or Leave_GN7V-52609 or Leave_GN7V-63374 or Leave_GN7V-64219

109. Leave_R_MALIC-NADP-RXN_p
   Leave_MAL + Leave_NADP -> Leave_CARBON-DIOXIDE + Leave_NADPH + Leave_PYRUVATE  (compartment p)
   Genes: Leave_GN7V-66052 or Leave_GN7V-42245 or Leave_GN7V-44256 or Leave_GN7V-51054 or Leave_GN7V-52713 or Leave_GN7V-53121 or Leave_GN7V-54579 or Leave_GN7V-54855 or Leave_GN7V-56733 or Leave_GN7V-57208 or Leave_GN7V-57420 or Leave_GN7V-58296 or Leave_GN7V-62030 or Leave_GN7V-63610

110. Leave_R_DXPREDISOM-RXN_p
   Leave_DEOXYXYLULOSE-5P + Leave_NADPH + Leave_PROTON -> Leave_2-C-METHYL-D-ERYTHRITOL-4-PHOSPHATE + Leave_NADP  (compartment p)
   Genes: Leave_GN7V-44070 or Leave_GN7V-52983 or Leave_GN7V-42877 or Leave_GN7V-56658 or Leave_GN7V-62735

111. Leave_R_RXN-5682_p
   Leave_CPD-659 + Leave_NADP -> Leave_CARBON-DIOXIDE + Leave_NADPH + Leave_TYR  (compartment p)
   Genes: Leave_GN7V-41946 or Leave_GN7V-42156 or Leave_GN7V-45388 or Leave_GN7V-45390 or Leave_GN7V-46738 or Leave_GN7V-54515 or Leave_GN7V-55832 or Leave_GN7V-56715

112. Leave_R_GLUTATHIONE-REDUCT-NADPH-RXN_p
   Leave_NADPH + Leave_OXIDIZED-GLUTATHIONE + Leave_PROTON -> 2 Leave_GLUTATHIONE + Leave_NADP  (compartment p)
   Genes: Leave_GN7V-65802 or Leave_GN7V-67290 or Leave_GN7V-43768 or Leave_GN7V-49552 or Leave_GN7V-51135 or Leave_GN7V-58185 or Leave_GN7V-60196

113. Leave_R_1.8.4.9-RXN_p
   Leave_APS + 2 Leave_GLUTATHIONE -> Leave_AMP + Leave_OXIDIZED-GLUTATHIONE + 2 Leave_PROTON + Leave_SO3  (compartment p)

114. Leave_R_DIAMINOPIMDECARB-RXN_p
   Leave_MESO-DIAMINOPIMELATE + Leave_PROTON -> Leave_CARBON-DIOXIDE + Leave_LYS  (compartment p)
   Genes: Leave_GN7V-48527 or Leave_GN7V-49007 or Leave_GN7V-52951 or Leave_GN7V-58859

115. Leave_R_GAPOXNPHOSPHN-RXN_p
   Leave_GAP + Leave_NAD + Leave_Pi <-> Leave_DPG + Leave_NADH + Leave_PROTON  (compartment p)
   Genes: Leave_GN7V-46171 or Leave_GN7V-44444 or Leave_GN7V-54075 or Leave_GN7V-57445 or Leave_GN7V-53553 or Leave_GN7V-66521 or Leave_GN7V-45370 or Leave_GN7V-47655 or Leave_GN7V-49632 or Leave_GN7V-51082 or Leave_GN7V-51273 or Leave_GN7V-56340 or Leave_GN7V-58526 or Leave_GN7V-58711 or Leave_GN7V-59014 or Leave_GN7V-60975

116. Leave_R_ISPH2-RXN-NAD_p
   Leave_HYDROXY-METHYL-BUTENYL-DIP + Leave_NADH + Leave_PROTON -> Leave_DELTA3-ISOPENTENYL-PP + Leave_NAD + Leave_WATER  (compartment p)
   Genes: Leave_GN7V-51486 or Leave_GN7V-58447

117. Leave_R_FPPSYN-RXN_p
   Leave_DELTA3-ISOPENTENYL-PP + Leave_GERANYL-PP -> Leave_FARNESYL-PP + Leave_PPI  (compartment p)
   Genes: Leave_GN7V-42704 or Leave_GN7V-50648 or Leave_GN7V-56020 or Leave_GN7V-60540 or Leave_GN7V-60750

118. Leave_R_OROPRIBTRANS-RXN_p
   Leave_OROTIDINE-5-PHOSPHATE + Leave_PPI <-> Leave_OROTATE + Leave_PRPP  (compartment p)
   Genes: Leave_GN7V-65730 or Leave_GN7V-47880 or Leave_GN7V-50831 or Leave_GN7V-51377 or Leave_GN7V-57705 or Leave_GN7V-59686

119. Leave_R_PRPPAMIDOTRANS-RXN_p
   Leave_5-P-BETA-D-RIBOSYL-AMINE + Leave_GLT + Leave_PPI <-> Leave_GLN + Leave_PRPP + Leave_WATER  (compartment p)
   Genes: Leave_GN7V-43293 or Leave_GN7V-44216 or Leave_GN7V-44908 or Leave_GN7V-46779 or Leave_GN7V-62280

120. Leave_R_GLUTAMATE-SYNTHASE-FERREDOXIN-RXN_p
   Leave_2-KETOGLUTARATE + Leave_GLN + 2 Leave_PROTON + 2 Leave_Reduced-ferredoxins -> 2 Leave_GLT + 2 Leave_Oxidized-ferredoxins  (compartment p)
   Genes: Leave_GN7V-61857 or Leave_GN7V-43205

121. Leave_R_GLUTAMATE-N-ACETYLTRANSFERASE-RXN_p
   Leave_GLT + Leave_N-ALPHA-ACETYLORNITHINE -> Leave_ACETYL-GLU + Leave_L-ORNITHINE  (compartment p)
   Genes: Leave_GN7V-61709 or Leave_GN7V-55969 or Leave_GN7V-66797

122. Leave_R_ACETYLGLUTKIN-RXN_p
   Leave_ACETYL-GLU + Leave_ATP -> Leave_ADP + Leave_N-ACETYL-GLUTAMYL-P  (compartment p)
   Genes: Leave_GN7V-44718 or Leave_GN7V-50905

123. Leave_R_N-ACETYLGLUTPREDUCT-RXN_p
   Leave_N-ACETYL-GLUTAMYL-P + Leave_NADPH + Leave_PROTON -> Leave_CPD-469 + Leave_NADP + Leave_Pi  (compartment p)
   Genes: Leave_GN7V-64592 or Leave_GN7V-65611 or Leave_GN7V-51427 or Leave_GN7V-51493

124. Leave_R_GLUTCYSLIG-RXN_p
   Leave_ATP + Leave_CYS + Leave_GLT -> Leave_ADP + Leave_L-GAMMA-GLUTAMYLCYSTEINE + Leave_PROTON + Leave_Pi  (compartment p)
   Genes: Leave_GN7V-42793 or Leave_GN7V-51445 or Leave_GN7V-54360 or Leave_GN7V-59722

125. Leave_R_GLUC1PADENYLTRANS-RXN_p
   Leave_ATP + Leave_GLC-1-P + Leave_PROTON -> Leave_ADP-D-GLUCOSE + Leave_PPI  (compartment p)
   Genes: Leave_GN7V-65305 or Leave_GN7V-40667 or Leave_GN7V-44434 or Leave_GN7V-45833 or Leave_GN7V-46785 or Leave_GN7V-48401 or Leave_GN7V-49825 or Leave_GN7V-51522 or Leave_GN7V-53013 or Leave_GN7V-55310 or Leave_GN7V-57438 or Leave_GN7V-60045 or Leave_GN7V-60668 or Leave_GN7V-61327 or Leave_GN7V-63145

126. Leave_R_GLYCOGENSYN-RXN_p
   Leave_ADP-D-GLUCOSE -> Leave_ADP + Leave_PROTON + Leave_STARCH  (compartment p)
   Genes: Leave_GN7V-66697 or Leave_GN7V-66740 or Leave_GN7V-41174 or Leave_GN7V-45067 or Leave_GN7V-46897 or Leave_GN7V-47214 or Leave_GN7V-50316 or Leave_GN7V-50317 or Leave_GN7V-53559 or Leave_GN7V-54013 or Leave_GN7V-54320 or Leave_GN7V-57498 or Leave_GN7V-59455 or Leave_GN7V-60828 or Leave_GN7V-64114

127. Leave_R_GLYOXYLATE-REDUCTASE-NADP+-RXN_p
   Leave_GLYOX + Leave_NADPH + Leave_PROTON -> Leave_GLYCOLLATE + Leave_NADP  (compartment p)
   Genes: Leave_GN7V-64068 or Leave_GN7V-56462 or Leave_GN7V-64381 or Leave_GN7V-60593 or Leave_GN7V-42099 or Leave_GN7V-41339 or Leave_GN7V-60785 or Leave_GN7V-45870

128. Leave_R_HOMOSERDEHYDROG-RXN-(NADP)_p
   Leave_L-ASPARTATE-SEMIALDEHYDE + Leave_NADPH + Leave_PROTON -> Leave_HOMO-SER + Leave_NADP  (compartment p)
   Genes: Leave_GN7V-44119 or Leave_GN7V-48979 or Leave_GN7V-44712 or Leave_GN7V-49052 or Leave_GN7V-64126

129. Leave_R_HOMOSERKIN-RXN_p
   Leave_ATP + Leave_HOMO-SER -> Leave_ADP + Leave_O-PHOSPHO-L-HOMOSERINE + Leave_PROTON  (compartment p)
   Genes: Leave_GN7V-66533 or Leave_GN7V-62296

130. Leave_R_CYSPH-RXN_p
   Leave_CYS + Leave_O-PHOSPHO-L-HOMOSERINE -> Leave_L-CYSTATHIONINE + Leave_Pi  (compartment p)
   Genes: Leave_GN7V-45768 or Leave_GN7V-53853 or Leave_GN7V-61827

131. Leave_R_THRESYN-RXN_p
   Leave_O-PHOSPHO-L-HOMOSERINE + Leave_WATER -> Leave_Pi + Leave_THR  (compartment p)
   Genes: Leave_GN7V-43320 or Leave_GN7V-56345 or Leave_GN7V-61626

132. Leave_R_THREDEHYD-RXN_p
   Leave_THR -> Leave_2-OXOBUTANOATE + Leave_AMMONIUM  (compartment p)
   Genes: Leave_GN7V-48749 or Leave_GN7V-54243

133. Leave_R_IGPSYN-RXN_p
   Leave_CARBOXYPHENYLAMINO-DEOXYRIBULOSE-P + Leave_PROTON -> Leave_CARBON-DIOXIDE + Leave_INDOLE-3-GLYCEROL-P + Leave_WATER  (compartment p)
   Genes: Leave_GN7V-47453 or Leave_GN7V-63150

134. Leave_R_RXN0-2381_p
   Leave_INDOLE-3-GLYCEROL-P -> Leave_GAP + Leave_INDOLE  (compartment p)
   Genes: Leave_GN7V-56753 or Leave_GN7V-56577 or Leave_GN7V-63395 or Leave_GN7V-49636 or Leave_GN7V-59000 or Leave_GN7V-50066 or Leave_GN7V-43081 or Leave_GN7V-53307

135. Leave_R_TRIOSEPISOMERIZATION-RXN_p
   Leave_GAP <-> Leave_DIHYDROXY-ACETONE-PHOSPHATE  (compartment p)
   Genes: Leave_GN7V-41195 or Leave_GN7V-43566 or Leave_GN7V-43698 or Leave_GN7V-44268 or Leave_GN7V-44948 or Leave_GN7V-49009

136. Leave_R_RXN0-2382_p
   Leave_INDOLE + Leave_SER -> Leave_TRP + Leave_WATER  (compartment p)
   Genes: Leave_GN7V-56753 or Leave_GN7V-56577 or Leave_GN7V-63395 or Leave_GN7V-49636 or Leave_GN7V-59000 or Leave_GN7V-53307 or Leave_GN7V-43081 or Leave_GN7V-50066

137. Leave_R_F16BDEPHOS-RXN_p
   Leave_FRUCTOSE-16-DIPHOSPHATE + Leave_WATER -> Leave_FRUCTOSE-6P + Leave_Pi  (compartment p)
   Genes: Leave_GN7V-43841 or Leave_GN7V-49780 or Leave_GN7V-49814 or Leave_GN7V-52888 or Leave_GN7V-54730 or Leave_GN7V-62771 or Leave_GN7V-62893 or Leave_GN7V-63361 or Leave_GN7V-63932

138. Leave_R_GPH-RXN_p
   Leave_CPD-67 + Leave_WATER -> Leave_GLYCOLLATE + Leave_Pi  (compartment p)
   Genes: Leave_GN7V-45010 or Leave_GN7V-49911 or Leave_GN7V-56969 or Leave_GN7V-61787

139. Leave_R_HISTIDPHOS-RXN_p
   Leave_L-HISTIDINOL-P + Leave_WATER -> Leave_HISTIDINOL + Leave_Pi  (compartment p)
   Genes: Leave_GN7V-62723 or Leave_GN7V-41122

140. Leave_R_RXN-8001_p
   Leave_HISTIDINOL + 2 Leave_NAD + Leave_WATER -> Leave_HIS + 2 Leave_NADH + 3 Leave_PROTON  (compartment p)
   Genes: Leave_GN7V-64973 or Leave_GN7V-42392 or Leave_GN7V-55818 or Leave_GN7V-61942

141. Leave_R_MALATE-DEH-RXN_p
   Leave_MAL + Leave_NAD <-> Leave_NADH + Leave_OXALACETIC_ACID + Leave_PROTON  (compartment p)
   Genes: Leave_GN7V-64411 or Leave_GN7V-63744 or Leave_GN7V-62670 or Leave_GN7V-61234 or Leave_GN7V-60222 or Leave_GN7V-58493 or Leave_GN7V-55246 or Leave_GN7V-52413 or Leave_GN7V-51674 or Leave_GN7V-43584 or Leave_GN7V-43515 or Leave_GN7V-41749 or Leave_GN7V-41749 or Leave_GN7V-43515 or Leave_GN7V-43584 or Leave_GN7V-51674 or Leave_GN7V-52413 or Leave_GN7V-55246 or Leave_GN7V-58493 or Leave_GN7V-60222 or Leave_GN7V-61234 or Leave_GN7V-62670 or Leave_GN7V-63744 or Leave_GN7V-64411